One subsystem of AGORA2 Escherichia coli O104 H4 str 11 02281, a genome-scale metabolic model of Escherichia coli O104 H4 str 11 02281, version 2.01: 6 reactions and 11 genes.

reaction | equation | compartment | EC | gene rule | PMID
GTP:alpha-D-glucose-1-phosphate guanylyltransferase | D-Glucose 1-phosphate + GTP + H+ → GDP-glucose + Diphosphate | cytosol | - | BAE61_RS21630 or WP_000011590.1 | -
CDP-3,6-dideoxy-D-glucose 2-epimerase | CDP-3,6-dideoxy-D-glucose ⇌ CDP-3,6-dideoxy-D-mannose | cytosol | - | BAE61_RS25880 or BAE61_RS12800 | -
ADP:glucose-1-phosphate adenylyltransferase | ADP + D-Glucose 1-phosphate + H+ ⇌ ADP alpha-D-glucoside(2-) + phosphate | cytosol | - | WP_001090348.1 | -
Glucose-1-Phosphate Thymidylyltransferase | dTTP + D-Glucose 1-phosphate + H+ → dTDP-glucose(2-) + Diphosphate | cytosol | 2.7.7.24 | BAE61_RS12815 or BAE61_RS18540 | -
DTDPglucose 4, 6-Dehydratase | dTDP-glucose(2-) → dTDP-4-dehydro-6-deoxy-alpha-D-glucose(2-) + H2O | cytosol | 4.2.1.46 | BAE61_RS12810 or WP_001226604.1 | -
ATP:D-ribose-5-phosphate 1-phosphotransferase | ATP + alpha-D-Ribose 5-phosphate ⇌ ADP + H+ + D-Ribose 1,5-bisphosphate | cytosol | - | WP_000068079.1 or BAE61_RS09530 | -

Subsystem: Nucleotide sugar metabolism